Carbon metabolism - Rhizobium sp. C104
KEGG pathway rhic01200
Organism: Rhizobium sp. C104 (Prokaryotes > Bacteria > Alphaproteobacteria > Rhizobium)
Derived from the reference map by orthology, which does not show that the pathway is active here.
Only part of this genome's gene assignments is listed here.
Class: Pathway map

[Pentose phosphate pathway, oxidative phase, glucose-6P => ribulose-5P (module M00006, complete in this genome)]
Step 1: beta-D-Glucose 6-phosphate => D-Glucono-1,5-lactone 6-phosphate. beta-D-Glucose 6-phosphate + NADP+ <=> D-Glucono-1,5-lactone 6-phosphate + NADPH + H+ (R02736, EC 1.1.1.363, 1.1.1.49). Catalysed by glucose-6-phosphate 1-dehydrogenase: zwf (MF410_15485). Alternatively: beta-D-Glucose 6-phosphate + NAD+ <=> D-Glucono-1,5-lactone 6-phosphate + NADH + H+ (R10907, EC 1.1.1.363). Catalysed by glucose-6-phosphate 1-dehydrogenase: zwf.
Step 2: D-Glucono-1,5-lactone 6-phosphate => 6-Phospho-D-gluconate. D-Glucono-1,5-lactone 6-phosphate + H2O <=> 6-Phospho-D-gluconate (R02035, EC 3.1.1.31). Catalysed by 6-phosphogluconolactonase: pgl (MF410_15490).
Step 3: 6-Phospho-D-gluconate => D-Ribulose 5-phosphate. 6-Phospho-D-gluconate + NADP+ <=> D-Ribulose 5-phosphate + CO2 + NADPH + H+ (R01528, EC 1.1.1.44). Catalysed by 6-phosphogluconate dehydrogenase: gndA (MF410_06285), gnd (MF410_22940). Alternatively: 6-Phospho-D-gluconate + NAD+ <=> D-Ribulose 5-phosphate + CO2 + NADH + H+ (R10221, EC 1.1.1.343). Catalysed by 6-phosphogluconate dehydrogenase: gndA, gnd.

[Glycine cleavage system (module M00621, partly present)]
Step 1: Glycine + Lipoylprotein => [Protein]-S8-aminomethyldihydrolipoyllysine + CO2. Reaction R03425.
Step 2: [Protein]-S8-aminomethyldihydrolipoyllysine + Tetrahydrofolate <=> Dihydrolipoylprotein + 5,10-Methylenetetrahydrofolate + Ammonia (R04125, EC 2.1.2.10). Catalysed by glycine cleavage system T protein (aminomethyltransferase): gcvT (MF410_07385).
Step 3: Dihydrolipoylprotein => Lipoylprotein. Dihydrolipoylprotein + NAD+ <=> Lipoylprotein + NADH + H+ (R03815, EC 1.8.1.4). Catalysed by dihydrolipoyl dehydrogenase: lpdA (MF410_08780), lpdA (MF410_20725), lpdA (MF410_34865).
Step 4: From the substrate of step 2: Glycine + Tetrahydrofolate => Ammonia + 5,10-Methylenetetrahydrofolate. Glycine + Tetrahydrofolate + NAD+ <=> 5,10-Methylenetetrahydrofolate + Ammonia + CO2 + NADH + H+ (R01221, EC 1.4.1.27). Catalysed by dihydrolipoyl dehydrogenase: lpdA; glycine cleavage system T protein (aminomethyltransferase): gcvT.

[Further reactions]
- Acetyl-CoA => Malonyl-CoA. ATP + Acetyl-CoA + HCO3- <=> ADP + Orthophosphate + Malonyl-CoA (R00742, EC 6.4.1.2). Catalysed by acetyl-CoA carboxylase, biotin carboxylase subunit: accC (MF410_09145), accC (MF410_35990); acetyl-CoA carboxylase carboxyl transferase subunit beta: accD (MF410_19335).
- (R)-Methylmalonyl-CoA <=> Succinyl-CoA (R00833, EC 5.4.99.2). Catalysed by methylmalonyl-CoA mutase: scpA (MF410_23425).
- Fumarate <=> (S)-Malate. (S)-Malate <=> Fumarate + H2O (R01082, EC 4.2.1.2). Catalysed by fumarate hydratase, class II: fumC (MF410_06765).
- Succinate <=> Succinyl-CoA. ATP + Succinate + CoA <=> ADP + Orthophosphate + Succinyl-CoA (R00405, EC 6.2.1.5). Catalysed by succinyl-CoA synthetase alpha subunit: sucD (MF410_20685); succinyl-CoA synthetase beta subunit: sucC (MF410_20675).
- 3-Phospho-D-glyceroyl phosphate <=> D-Glyceraldehyde 3-phosphate. D-Glyceraldehyde 3-phosphate + Orthophosphate + NAD+ <=> 3-Phospho-D-glyceroyl phosphate + NADH + H+ (R01061, EC 1.2.1.12). Catalysed by glyceraldehyde 3-phosphate dehydrogenase (phosphorylating): gap (MF410_22895).
- D-Glyceraldehyde 3-phosphate <=> Glycerone phosphate (R01015, EC 5.3.1.1). Catalysed by triosephosphate isomerase (TIM): tpiA (MF410_07675).
- D-Ribose 5-phosphate <=> D-Ribulose 5-phosphate (R01056, EC 5.3.1.6). Catalysed by ribose 5-phosphate isomerase A: rpiA (MF410_06785).
- Pyruvate => Phosphoenolpyruvate. ATP + Pyruvate + Orthophosphate <=> AMP + Phosphoenolpyruvate + Diphosphate (R00206, EC 2.7.9.1). Catalysed by pyruvate, orthophosphate dikinase: ppdK (MF410_13700).
- Pyruvate => Oxaloacetate. ATP + Pyruvate + HCO3- <=> ADP + Orthophosphate + Oxaloacetate (R00344, EC 6.4.1.1). Catalysed by pyruvate carboxylase: pyc (MF410_19900).
- Phosphoenolpyruvate => Pyruvate. ATP + Pyruvate <=> ADP + Phosphoenolpyruvate (R00200, EC 2.7.1.40). Catalysed by pyruvate kinase: pyk (MF410_22625).
- Acetate => Acetyl-CoA. ATP + Acetate + CoA <=> AMP + Diphosphate + Acetyl-CoA (R00235, EC 6.2.1.1). Catalysed by acetyl-CoA synthetase: acs (MF410_19520).
- 10-Formyltetrahydrofolate => 5,10-Methenyltetrahydrofolate. 5,10-Methenyltetrahydrofolate + H2O <=> 10-Formyltetrahydrofolate + H+ (R01655, EC 3.5.4.9). Catalysed by methylenetetrahydrofolate dehydrogenase (NADP+) / methenyltetrahydrofolate cyclohydrolase: folD (MF410_15535).
- 5,10-Methenyltetrahydrofolate => 5,10-Methylenetetrahydrofolate. 5,10-Methylenetetrahydrofolate + NADP+ <=> 5,10-Methenyltetrahydrofolate + NADPH (R01220, EC 1.5.1.5). Catalysed by methylenetetrahydrofolate dehydrogenase (NADP+) / methenyltetrahydrofolate cyclohydrolase: folD.
- 6-Phospho-D-gluconate => 2-Dehydro-3-deoxy-6-phospho-D-gluconate. 6-Phospho-D-gluconate <=> 2-Dehydro-3-deoxy-6-phospho-D-gluconate + H2O (R02036, EC 4.2.1.12). Catalysed by phosphogluconate dehydratase: edd (MF410_15495).
- O-Phospho-L-serine => L-Serine. O-Phospho-L-serine + H2O <=> L-Serine + Orthophosphate (R00582, EC 3.1.3.3). Catalysed by phosphoserine phosphatase: serB (MF410_04455).
- L-Serine => O-Acetyl-L-serine. L-Serine + Acetyl-CoA <=> O-Acetyl-L-serine + CoA (R00586, EC 2.3.1.30). Catalysed by serine O-acetyltransferase: cysE (MF410_08965), cysE (MF410_22145).
- Isocitrate => Glyoxylate. Isocitrate <=> Succinate + Glyoxylate (R00479, EC 4.1.3.1). Catalysed by isocitrate/methylisocitrate lyase: aceA (MF410_15435).
- Pyruvate => Acetyl-CoA. Pyruvate + CoA + NAD+ <=> Acetyl-CoA + CO2 + NADH + H+ (R00209, EC 1.2.1.104). Catalysed by dihydrolipoyl dehydrogenase: lpdA.
- 2-Oxoglutarate => Succinyl-CoA. 2-Oxoglutarate + CoA + NAD+ <=> Succinyl-CoA + CO2 + NADH + H+ (R08549, EC 1.2.1.105). Catalysed by dihydrolipoyl dehydrogenase: lpdA; 2-oxoglutarate dehydrogenase E2 component (dihydrolipoamide succinyltransferase): odhB (MF410_20700).

[Modules complete in this genome]
- Citrate cycle, second carbon oxidation, 2-oxoglutarate => oxaloacetate (M00011)
- Pentose phosphate pathway, oxidative phase, glucose-6P => ribulose-5P (M00006)
- Pentose phosphate pathway, non-oxidative phase, fructose-6P => ribose-5P (M00007)
